model_Tgondii_diamond (BioSystemsUM/merlinv4_paper): Inositol phosphate metabolism
Organism: Toxoplasma gondii ME49
19 reactions and 19 genes.

reaction | equation | compartment | EC | gene rule | PMID
R01186__in: myo-Inositol 4-phosphate + H2O <=> myo-Inositol + Orthophosphate | H2O + myo-Inositol 4-phosphate ⇌ myo-Inositol + Orthophosphate | inside | 3.1.3.25 | TGME49_293190 or TGME49_222970 | -
R01802__in: CDP-diacylglycerol + myo-Inositol <=> CMP + 1-Phosphatidyl-D-myo-inositol | myo-Inositol + CDP-diacylglycerol ⇌ CMP + 1-Phosphatidyl-D-myo-inositol | inside | 2.7.8.11 | TGME49_207710 | -
R03332__in: 1-Phosphatidyl-D-myo-inositol + H2O <=> Inositol 1-phosphate + 1,2-Diacyl-sn-glycerol | H2O + 1-Phosphatidyl-D-myo-inositol ⇌ Inositol 1-phosphate + 1,2-Diacyl-sn-glycerol | inside | 3.1.4.11, 4.6.1.13, 3.1.4.3 | PIPLC | -
R03435__in: 1-Phosphatidyl-D-myo-inositol 4,5-bisphosphate + H2O <=> D-myo-Inositol 1,4,5-trisphosphate + 1,2-Diacyl-sn-glycerol | H2O + 1-Phosphatidyl-D-myo-inositol 4,5-bisphosphate ⇌ D-myo-Inositol 1,4,5-trisphosphate + 1,2-Diacyl-sn-glycerol | inside | 3.1.4.11 | PIPLC | -
R03330__in: D-myo-Inositol 1,3-bisphosphate + H2O <=> Inositol 1-phosphate + Orthophosphate | H2O + D-myo-Inositol 1,3-bisphosphate ⇌ Inositol 1-phosphate + Orthophosphate | inside | 3.1.3.64 | TGME49_316230 | -
R01185__in: Inositol 1-phosphate + H2O <=> myo-Inositol + Orthophosphate | H2O + Inositol 1-phosphate ⇌ myo-Inositol + Orthophosphate | inside | 3.1.3.25 | TGME49_293190 or TGME49_222970 | -
R01187__in: 1D-myo-Inositol 3-phosphate + H2O <=> myo-Inositol + Orthophosphate | H2O + 1D-myo-Inositol 3-phosphate ⇌ myo-Inositol + Orthophosphate | inside | 3.1.3.25 | TGME49_222970 | -
R03361__in: ATP + 1-Phosphatidyl-D-myo-inositol <=> ADP + 1-Phosphatidyl-1D-myo-inositol 4-phosphate | ATP + 1-Phosphatidyl-D-myo-inositol ⇌ ADP + 1-Phosphatidyl-1D-myo-inositol 4-phosphate | inside | 2.7.1.67 | TGME49_295140 or TGME49_228690 or TGME49_296010 or TGME49_316430 or TGME49_328200 | -
R04404__in: 1-Phosphatidyl-D-myo-inositol 4,5-bisphosphate + H2O <=> 1-Phosphatidyl-1D-myo-inositol 4-phosphate + Orthophosphate | H2O + 1-Phosphatidyl-D-myo-inositol 4,5-bisphosphate ⇌ Orthophosphate + 1-Phosphatidyl-1D-myo-inositol 4-phosphate | inside | 3.1.3.36 | TGME49_238400 | -
R03469__in: ATP + 1-Phosphatidyl-1D-myo-inositol 4-phosphate <=> ADP + 1-Phosphatidyl-D-myo-inositol 4,5-bisphosphate | ATP + 1-Phosphatidyl-1D-myo-inositol 4-phosphate ⇌ ADP + 1-Phosphatidyl-D-myo-inositol 4,5-bisphosphate | inside | 2.7.1.68 | TGME49_230490 or TGME49_245730 | -
R05803__in: ATP + 1-Phosphatidyl-1D-myo-inositol 5-phosphate <=> ADP + 1-Phosphatidyl-D-myo-inositol 4,5-bisphosphate | ATP + 1-Phosphatidyl-1D-myo-inositol 5-phosphate ⇌ ADP + 1-Phosphatidyl-D-myo-inositol 4,5-bisphosphate | inside | 2.7.1.149 | TGME49_245730 | -
R03362__in: ATP + 1-Phosphatidyl-D-myo-inositol <=> ADP + 1-Phosphatidyl-1D-myo-inositol 3-phosphate | ATP + 1-Phosphatidyl-D-myo-inositol ⇌ ADP + 1-Phosphatidyl-1D-myo-inositol 3-phosphate | inside | 2.7.1.137, 2.7.1.154 | TGME49_215700 | -
R05802__in: ATP + 1-Phosphatidyl-1D-myo-inositol 3-phosphate <=> ADP + 1-Phosphatidyl-1D-myo-inositol 3,5-bisphosphate | ATP + 1-Phosphatidyl-1D-myo-inositol 3-phosphate ⇌ 1-Phosphatidyl-1D-myo-inositol 3,5-bisphosphate + ADP | inside | 2.7.1.150 | TGME49_256920 | -
R03363__in: 1-Phosphatidyl-1D-myo-inositol 3-phosphate + H2O <=> 1-Phosphatidyl-D-myo-inositol + Orthophosphate | H2O + 1-Phosphatidyl-1D-myo-inositol 3-phosphate ⇌ Orthophosphate + 1-Phosphatidyl-D-myo-inositol | inside | 3.1.3.64, 3.1.3.67 | TGME49_316230 | -
R00706__in: 3-Oxopropanoate + CoA + NADP+ <=> Acetyl-CoA + CO2 + NADPH + H+ | NADP+ + 3-Oxopropanoate + CoA ⇌ H+ + NADPH + CO2 + Acetyl-CoA | inside | 1.2.1.18 | TGME49_311370 | -
R00705__in: 3-Oxopropanoate + CoA + NAD+ <=> Acetyl-CoA + CO2 + NADH + H+ | NAD+ + 3-Oxopropanoate + CoA ⇌ H+ + NADH + CO2 + Acetyl-CoA | inside | 1.2.1.27, 1.2.1.18 | TGME49_311370 or TGME49_311370 | -
R01015__in: D-Glyceraldehyde 3-phosphate <=> Glycerone phosphate | D-Glyceraldehyde 3-phosphate ⇌ Glycerone phosphate | inside | 5.3.1.1 | TPI-II or TPI-I | -
R05202__in: Phytic acid + ADP <=> 1D-myo-Inositol 1,3,4,5,6-pentakisphosphate + ATP | Phytic acid + ADP ⇌ 1D-myo-Inositol 1,3,4,5,6-pentakisphosphate + ATP | inside | 2.7.1.158 | TGME49_225190 | -
R09827__in: Phosphatidylinositol-3,4,5-trisphosphate + H2O <=> 1-Phosphatidyl-1D-myo-inositol 3,4-bisphosphate + Orthophosphate | H2O + Phosphatidylinositol-3,4,5-trisphosphate ⇌ 1-Phosphatidyl-1D-myo-inositol 3,4-bisphosphate + Orthophosphate | inside | 3.1.3.86, 3.1.3.36 | TGME49_238400 | -